One subsystem of KBase model GCF_000184435.1, a genome-scale metabolic model of Mycolicibacterium gilvum Spyr1: 9 reactions and 8 genes.
The model file names no subsystems; reactions are grouped by the subsystem or pathway that their identifiers have in BiGG, VMH, KEGG or MetaCyc, so a group may be only a fragment of its pathway.

- 2-Aceto-2-hydroxybutanoate <-> (R)-3-Hydroxy-3-methyl-2-oxopentanoate in the cytosol. (S)-2-Aceto-2-hydroxybutanoate:NADP+ oxidoreductase (isomerizing) (EC 1.1.1.86, 5.4.99.3), encoded by MSPYR1_RS17635.
- NADP + 2,3-Dihydroxy-3-methylvalerate <-> NADPH + H+ + (R)-3-Hydroxy-3-methyl-2-oxopentanoate in the cytosol. (R)-2,3-Dihydroxy-3-methylpentanoate:NADP+ oxidoreductase (isomerizing) (EC 1.1.1.86), encoded by MSPYR1_RS17635.
- Pyruvate + L-Valine <-> L-Alanine + 3-Methyl-2-oxobutanoate in the cytosol. L-Valine:pyruvate aminotransferase (EC 2.6.1.66), encoded by MSPYR1_RS23040.
- H2O + Acetyl-CoA + 3-Methyl-2-oxobutanoate -> CoA + H+ + 2-Isopropylmalate in the cytosol. acetyl-CoA:3-methyl-2-oxobutanoate C-acetyltransferase (thioester-hydrolysing, carboxymethyl-forming) (EC 2.3.3.13, 4.1.3.12), encoded by MSPYR1_RS24000.
- 2-Isopropylmalate <-> H2O + 2-Isopropylmaleate in the cytosol. 2-Isopropylmalate hydro-lyase (EC 4.2.1.33), encoded by MSPYR1_RS17570 or MSPYR1_RS17575 or (MSPYR1_RS17570 and MSPYR1_RS17575).
- 3-Isopropylmalate <-> H2O + 2-Isopropylmaleate in the cytosol. 3-Isopropylmalate hydro-lyase (EC 4.2.1.33), encoded by MSPYR1_RS17570 or MSPYR1_RS17575 or (MSPYR1_RS17570 and MSPYR1_RS17575).
- NAD + 3-Isopropylmalate <-> NADH + H+ + 2-isopropyl-3-oxosuccinate in the cytosol. 3-Isopropylmalate:NAD+ oxidoreductase (EC 1.1.1.85), encoded by MSPYR1_RS17615.
- 2,3-Dihydroxy-3-methylvalerate -> H2O + 3MOP in the cytosol. (R)-2,3-Dihydroxy-3-methylpentanoate hydro-lyase (EC 4.2.1.9), encoded by MSPYR1_RS22565 and MSPYR1_RS01340.
- NADP + 2,3-Dihydroxy-isovalerate <-> NADPH + H+ + 2-Oxo-3-hydroxyisovalerate in the cytosol. (R)-2,3-Dihydroxy-3-methylbutanoate:NADP+ oxidoreductase (isomerizing) (EC 1.1.1.86), encoded by MSPYR1_RS17635.

Subsystem: Valine, leucine and isoleucine biosynthesis